Aminosugar metabolism in Holdemania filiformis
Subsystem of Holdemania_filiformis_VPI_J1_31B_1_DSM_12042 (TobyL98/RP2_gutFBA), a genome-scale metabolic model of Holdemania filiformis. It holds 12 reactions and 39 genes.

- H2O + N,N-diacetylchitobiose ⇌ 2 N-acetyl-D-glucosamine in the cytosol. Hexosaminidase (EC 3.2.1.52), encoded by 545696.5.peg.1238.
- N-acetyl-D-mannosamine 6-phosphate(2-) ⇌ N-acetyl-D-glucosamine 6-phosphate(2-) in the cytosol. N-acetylmannosamine 6-phosphate epimerase (EC 5.1.3.9), encoded by 545696.5.peg.132 or 545696.5.peg.217 or 545696.5.peg.501 or 545696.5.peg.925.
- H2O + N-acetyl-D-glucosamine 6-phosphate(2-) → acetate + D-Glucosamine 6-phosphate in the cytosol. N-acetylglucosamine-6-phosphate deacetylase (EC 3.5.1.25), encoded by (545696.5.peg.1184 and 545696.5.peg.1185) or 545696.5.peg.1785 or 545696.5.peg.2106 or 545696.5.peg.2163 or (545696.5.peg.2175 and 545696.5.peg.3501) or 545696.5.peg.2510 or (545696.5.peg.2517 and 545696.5.peg.2518 and 545696.5.peg.254) or (545696.5.peg.440 and 545696.5.peg.441) or 545696.5.peg.614 or 545696.5.peg.874.
- H2O + D-Glucosamine 6-phosphate → Ammonium + D-Fructose 6-phosphate in the cytosol. glucosamine-6-phosphate deaminase (EC 3.5.99.6), encoded by 545696.5.peg.1188 or 545696.5.peg.1784 or 545696.5.peg.2076.
- L-glutamine + D-Fructose 6-phosphate → L-glutamate(1-) + D-Glucosamine 6-phosphate in the cytosol. glutamine-fructose-6-phosphate transaminase (EC 2.6.1.16), encoded by 545696.5.peg.1810 or 545696.5.peg.278 or 545696.5.peg.490 or 545696.5.peg.616 or 545696.5.peg.873 or 545696.5.peg.913 or 545696.5.peg.922 or 545696.5.peg.930.
- CDPglucose → H2O + CDP-4-dehydro-6-deoxy-D-glucose in the cytosol. CDPglucose 4,6-hydro-lyase, encoded by 545696.5.peg.2295.
- H+ + UTP + N-Acetyl-D-glucosamine 1-phosphate → UDP-N-acetyl-alpha-D-glucosamine(2-) + Diphosphate in the cytosol. UDP-N-acetylglucosamine diphosphorylase (EC 2.7.7.23), encoded by 545696.5.peg.531.
- UDP-N-acetyl-alpha-D-glucosamine(2-) ⇌ UDP-N-acetyl-D-mannosamine in the cytosol. UDP-N-acetylglucosamine 2-epimerase (EC 5.1.3.14), encoded by 545696.5.peg.1469.
- H2O + UDP-N-acetyl-alpha-D-glucosamine(2-) ⇌ H+ + UDP + N-acetyl-D-mannosamine in the cytosol. UDP-N-acetyl-D-glucosamine 2-epimerase (Hydrolysis) (EC 3.2.1.183, 5.1.3.14, 5.1.3.7), encoded by 545696.5.peg.1469.
- UDP-N-acetyl-alpha-D-glucosamine(2-) ⇌ UDP-N-acetyl-D-galactosamine(2-) in the cytosol. UDP-N-acetylglucosamine 4-epimerase (EC 5.1.3.2, 5.1.3.7), encoded by 545696.5.peg.2272 or 545696.5.peg.2770.
- UDP-N-acetyl-alpha-D-glucosamine(2-) + Phosphoenolpyruvate ⇌ phosphate + UDP-N-acetyl-3-O-(1-carboxyvinyl)-D-glucosamine in the cytosol. UDP-N-acetylglucosamine 1-carboxyvinyltransferase (EC 2.5.1.7), encoded by 545696.5.peg.727.
- UDP-D-galactose(2-) → UDP-D-galacto-1,4-furanose in the cytosol. UDPgalactopyranose mutase (EC 5.4.99.9), encoded by 545696.5.peg.1644 or 545696.5.peg.2270.

Genes: 545696.5.peg.1184, 545696.5.peg.1185, 545696.5.peg.1785, 545696.5.peg.2106, 545696.5.peg.2163, 545696.5.peg.2175, 545696.5.peg.3501, 545696.5.peg.2510, 545696.5.peg.2517, 545696.5.peg.2518, 545696.5.peg.254, 545696.5.peg.440, 545696.5.peg.441, 545696.5.peg.614, 545696.5.peg.874, 545696.5.peg.1238, 545696.5.peg.132, 545696.5.peg.217, 545696.5.peg.501, 545696.5.peg.925, 545696.5.peg.2295, 545696.5.peg.1188, 545696.5.peg.1784, 545696.5.peg.2076, 545696.5.peg.1810, 545696.5.peg.278, 545696.5.peg.490, 545696.5.peg.616, 545696.5.peg.873, 545696.5.peg.913, 545696.5.peg.922, 545696.5.peg.930, 545696.5.peg.1469, 545696.5.peg.2272, 545696.5.peg.2770, 545696.5.peg.727, 545696.5.peg.531, 545696.5.peg.1644, 545696.5.peg.2270